Organism: Saccharomyces cerevisiae S288C
Source: YMDB

Reactions of these enzymes among the pathway's metabolites
1. DG(14:0/16:1(9Z)/0:0) + Cytidine triphosphate => PA(14:0/16:1(9Z)) + Hydrogen Ion + CDP; enzyme: CTP-dependent diacylglycerol kinase 1 (DGK1)
2. PA(14:0/16:1(9Z)) + Water => DG(14:0/16:1(9Z)/0:0) + Phosphate; enzyme: Phosphatidic acid phosphohydrolase 1 (PAH1)
3. DG(14:0/16:1(9Z)/0:0) + water => hydron + Palmitic acid + MG(14:0/0:0/0:0); enzyme: Lipase 3 (TGL3)
4. MG(14:0/0:0/0:0) + water => Palmitic acid + hydron + Glycerol; enzyme: Monoglyceride lipase (YJU3)

Proteins
Diacylglycerol O-acyltransferase 1 (DGA1, YOR245C, Q08650); Probable 1-acyl-sn-glycerol-3-phosphate acyltransferase (SLC1, YDL052C, P33333); Glycerol-3-phosphate O-acyltransferase 1 (GPT1, YBL011W, P32784); Glycerol-3-phosphate O-acyltransferase 2 (GPT2, YKR067W, P36148); Lysophospholipid acyltransferase (ALE1, YOR175C, Q08548); CTP-dependent diacylglycerol kinase 1 (DGK1, YOR311C, Q12382); Sterol esterase TGL1 (TGL1, YKL140W, P34163); Lipase 2 (TGL2, YDR058C, P54857); Lipase 3 (TGL3, YMR313C, P40308); Lipase 5 (TGL5, YOR081C, Q12043); Lipase 4 (TGL4, YKR089C, P36165); Monoglyceride lipase (YJU3, YKL094W, P28321); Phosphatidic acid phosphohydrolase 1 (PAH1, YMR165C, P32567); Lysophosphatidic acid:oleoyl-CoA acyltransferase 1 (LOA1, YPR139C, Q06508)

Metabolites
Coenzyme A; CDP; Palmitic acid; Glycerol 3-phosphate; Cytidine triphosphate; Glycerol; cerotic acid; hydron; water; phosphate; DG(14:0/16:1(9Z)/0:0); PA(14:0/16:1(9Z)); PA(16:0/16:1(9Z)); LPA(14:0/0:0); MG(14:0/0:0/0:0); TG(14:0/14:0/16:1(9Z))

Pathway: Triacylglycerol metabolism TG(14:0/14:0/16:1(9Z)) (PW007665)